A KEGG organism pathway
Organism: Helicobacter pylori SouthAfrica7 (Prokaryotes > Bacteria > Campylobacterota > Helicobacter)
The steps and any description are KEGG's general ones. This genome's genes are matched to them by orthology.

Interactions and regulation (reference wiring, genes placed by orthology)
HPSA_03855 [moaD] activates HPSA_03850 [MOCS2B].

Genes
HPSA_01115: cysteine desulfurase [K04487; EC 2.8.1.7]
HPSA_00060: tRNA methyltransferase [K00566; EC 2.8.1.13]
mnmA (HPSA_06565): tRNA-specific 2-thiouridylase MnmA [K00566; EC 2.8.1.13]
HPSA_03850: molybdopterin converting factor, subunit 2 [K03635; EC 2.8.1.12]
moaA (HPSA_03690): molybdenum cofactor biosynthesis protein [K03639; EC 4.1.99.22]
HPSA_03855: molybdopterin converting factor, subunit 1 [K03636]
moaC (HPSA_03840): molybdenum cofactor biosynthesis protein MoaC [K03637; EC 4.6.1.17]
mogA (HPSA_03845): molybdenum cofactor biosynthesis protein MogA [K03831; EC 2.7.7.75]

Name of this pathway: Sulfur relay system - Helicobacter pylori SouthAfrica7
KEGG pathway hes04122
Class: Genetic Information Processing > Folding, sorting and degradation

Ubiquitin and ubiquitin-like proteins (Ubls) are signalling messengers that control many cellular functions, such as cell proliferation, apoptosis, and DNA repair. It is suggested that Ub-protein modification evolved from prokaryotic sulfurtransfer systems. Molybdenum cofactor (Moco) and thiamin are sulfur-containing cofactors whose biosynthesis includes a key sulfur transfer step that uses unique sulfur carrier proteins, MoaD and ThiS. Ubiquitin, MoaD, and ThiS are all structurally related proteins whose C-termini are activated through adenylation by homologous E1-like enzymes. s2T biosynthesis may share similar chemistry with Moco and thiamin synthesis. In Saccharomyces cerevisiae, Urm1 and Uba4 function as part of a ubl protein conjugation system, though they have sequence homology to bacterial sulfur-transfer enzymes and the ability to function in sulfur transfer.
